Styrene degradation in Laribacter hongkongensis DSM 14985
Subsystem of 1122157.5 (emmamglass/ProbioticsAndWomensHealth), a genome-scale metabolic model of Laribacter hongkongensis DSM 14985. It holds 3 reactions and 4 genes.
The model file names no subsystems; reactions are grouped by the subsystem or pathway that their identifiers have in BiGG, VMH, KEGG or MetaCyc, so a group may be only a fragment of its pathway.
The model names genes by KEGG entries, such as dar:Daro_3329. These are probably homologs, not this organism's own genes.

reaction | equation | compartment | EC | gene rule | PMID
NIT2 (NITRILASE 2) | NH3 + PACT => Benzyl cyanide + 2 H2O + H+ | cytosol | 3.5.5.1 | dar:Daro_3329 | -
rxn03704 | 3-Vinylcatechol + O2 => 2-Hydroxy-6-oxoocta-2,4,7-trienoate + H+ | cytosol | 1.13.11.2 | ptn:PTRA_a1348 | -
Acrylamidase | Acrylamide + H2O => Acrylate + NH3 | cytosol | 3.5.1.4 | vei:Veis_0353 or lagg:B0E33_10030 | -